ubiquinol-7 biosynthesis (eukaryotic) in an organism or community that the file does not name
Subsystem of bin_134 (David-Lee86/min-com-choc), a genome-scale metabolic model of an organism or community that the file does not name. It holds 8 reactions and 5 genes.

1. RXN-9222
   all-trans-heptaprenyl diphosphate + 4-Hydroxybenzoate → 4-hydroxy-3-heptaprenylbenzoate + diphosphate  (cytosol)
   Genes: bin_134_contig353_3683_4699_+

2. RXN-9286
   4-hydroxy-3-heptaprenylbenzoate + dioxygen + NADPH + H+ → 3,4-dihydroxy-5-all-trans-heptaprenylbenzoate + H2O + NADP+  (cytosol)

3. heptaprenyldihydroxybenzoate methyltransferase (RXN-9287)
   S-adenosyl-L-methionine + 3,4-dihydroxy-5-all-trans-heptaprenylbenzoate → H+ + 3-methoxy-4-hydroxy-5-all-trans-heptaprenylbenzoate + S-adenosyl-L-homocysteine  (cytosol)
   Genes: bin_134_contig403_3443_4351_+

4. RXN-9288
   H+ + 3-methoxy-4-hydroxy-5-all-trans-heptaprenylbenzoate → 2-methoxy-6-(all-trans-heptaprenyl)phenol + CO2  (cytosol)

5. RXN-9226
   2-methoxy-6-(all-trans-heptaprenyl)phenol + dioxygen + NADPH + H+ → 2-methoxy-6-all trans-heptaprenyl-1,4-benzoquinol + H2O + NADP+  (cytosol)

6. 2-heptaprenyl-6-methoxy-1,4-benzoquinone methyltransferase (RXN-9227)
   S-adenosyl-L-methionine + 2-methoxy-6-all trans-heptaprenyl-1,4-benzoquinol → H+ + 6-methoxy-3-methyl-2-all-trans-heptaprenyl-1,4-benzoquinol + S-adenosyl-L-homocysteine  (cytosol)
   Genes: (bin_134_contig288_2760_2888_-) or (bin_134_contig288_2487_2636_-) or (bin_134_contig288_1948_2448_-)

7. RXN-9228
   6-methoxy-3-methyl-2-all-trans-heptaprenyl-1,4-benzoquinol + dioxygen + a reduced two electron carrier → 3-demethylubiquinol-7 + H2O + an oxidized electron carrier  (cytosol)

8. 3-demethylubiquinone-7 3-O-methyltransferase (RXN-9229)
   S-adenosyl-L-methionine + 3-demethylubiquinol-7 → H+ + ubiquinol-7 + S-adenosyl-L-homocysteine  (cytosol)
   Genes: bin_134_contig403_3443_4351_+

Genes: bin_134_contig403_3443_4351_+, bin_134_contig288_2760_2888_-, bin_134_contig288_2487_2636_-, bin_134_contig288_1948_2448_-, bin_134_contig353_3683_4699_+